One subsystem of target_model_Cluster07_nrps (kaist-sbml/gem), a genome-scale metabolic model of an organism or community that the file does not name: 4 reactions and 5 genes.

1. methylthioadenosine methylthioribohydrolase
   Adenine + 5-Methylthio-D-ribose ⇌ 5-Methylthioadenosine + H2O  (cytoplasm)
   Genes: XNR_RS01305

2. Acetyl-CoA:L-homoserine O-acetyltransferase
   O-Acetyl-L-homoserine + CoA ⇌ Acetyl-CoA + L-Homoserine  (cytoplasm)
   Genes: XNR_RS04280

3. S-adenosyl-L-methionine:DNA (cytosine-5-)-methyltransferase
   H+ + S-Adenosyl-L-homocysteine + a DNA 5-methylcytosine ⇌ S-Adenosyl-L-methionine + a cytosine in DNA  (cytoplasm)
   Genes: XNR_RS08710

4. L-Cysteine:oxygen oxidoreductase
   H+ + 3-sulfino-L-alanine ⇌ L-Cysteine + O2  (cytoplasm)
   Genes: XNR_RS09525 or XNR_RS05385

Genes: XNR_RS01305, XNR_RS04280, XNR_RS08710, XNR_RS09525, XNR_RS05385

Subsystem: Cysteine and methionine metabolism